Path2Models BMID000000142086: Geraniol degradation
Organism: Micavibrio aeruginosavorus EPB
7 reactions and 3 genes.
The model assigns no subsystems; reactions are grouped by the KEGG pathway of their KEGG reaction, so a group may be only a fragment of its pathway. Arrows are two-way because the pipeline did not curate directions.

reaction | equation | compartment | EC | gene rule | PMID
MNXR17832_i: 3-hydroxy-5-methylhex-4-enoyl-CoA hydro-lyase | H2O + (2E)-5-methylhexa-2,4-dienoyl-CoA <=> 3-hydroxy-5-methylhex-4-enoyl-CoA | intracellular | 4.2.1.-, 4.2.1.17 | A11S_941 | -
MNXR56735_i: 3-hydroxy-3-(4-methylpent-3-en-1-yl)glutaryl-CoA acetate-lyase (7-methyl-3-oxooct-6-enoyl-CoA-forming) | 4 H(+) + acetate + 7-methyl-3-oxooct-6-enoyl-CoA OK <=> 4 H(+) + 3-hydroxy-3-(4-methylpent-3-en-1-yl)glutaryl-CoA(5-) | intracellular | 4.1.3.26, 4.1.3.4 | A11S_805 | -
MNXR17827_i: R08087 | H2O + (R)-(+)-citronellal + NAD(+) <=> H(+) + H(+) + NADH(2-) + citronellate | intracellular | 1.2.1.- | A11S_2289 | -
MNXR17835_i: R08096 | H2O + (S)-(-)-citronellal + NAD(+) <=> H(+) + H(+) + NADH(2-) + citronellate | intracellular | 1.2.1.- | A11S_2289 | -
MNXR61377_i: alcohol dehydrogenase [NAD(P)+] | (R)-(+)-citronellol + NAD(+) <=> H(+) + NADH(2-) + (R)-(+)-citronellal | intracellular | 1.1.1.- | A11S_2289 | -
MNXR17824_i: R08084 | H(+) + (R)-(+)-citronellal + NADPH <=> NADP(+) + (R)-(+)-citronellol | intracellular | 1.1.1.183 | A11S_2289 | -
MNXR61378_i: alcohol dehydrogenase [NAD(P)+] | H(+) + NADH(2-) + (S)-(-)-citronellal <=> NAD(+) + (S)-(-)-citronellol | intracellular | 1.1.1.- | A11S_2289 | -